# Cardiolipin Biosynthesis CL(i-13:0/14:0/i-14:0/17:0) (PW316294)

Organism: Mus musculus
Category: Metabolic
Propagated by homology from PW233242

## Description
Cardiolipin (CL) is an important component of the inner mitochondrial membrane where it constitutes about 20% of the total lipid composition. It is essential for the optimal function of numerous enzymes that are involved in mitochondrial energy metabolism (Wikipedia). Cardiolipin biosynthesis occurs mainly in the mitochondria, but there also exists an alternative synthesis route for CDP-diacylglycerol that takes place in the endoplasmic reticulum. This second route may supplement this pathway. All membrane-localized enzymes are coloured dark green in the image. First, dihydroxyacetone phosphate (or glycerone phosphate) from glycolysis is used by the cytosolic enzyme glycerol-3-phosphate dehydrogenase [NAD(+)] to synthesize sn-glycerol 3-phosphate. Second, the mitochondrial outer membrane enzyme glycerol-3-phosphate acyltransferase esterifies an acyl-group to the sn-1 position of sn-glycerol 3-phosphate to form 1-acyl-sn-glycerol 3-phosphate (lysophosphatidic acid or LPA). Third, the enzyme 1-acyl-sn-glycerol-3-phosphate acyltransferase converts LPA into phosphatidic acid (PA or 1,2-diacyl-sn-glycerol 3-phosphate) by esterifying an acyl-group to the sn-2 position of the glycerol backbone. PA is then transferred to the inner mitochondrial membrane to continue cardiolipin synthesis. Fourth, magnesium-dependent phosphatidate cytidylyltransferase catalyzes the conversion of PA into CDP-diacylglycerol. Fifth, CDP-diacylglycerol--glycerol-3-phosphate 3-phosphatidyltransferase synthesizes phosphatidylglycerophosphate (PGP). Sixth, phosphatidylglycerophosphatase and protein-tyrosine phosphatase dephosphorylates PGP to form phosphatidylglycerol (PG). Last, cardiolipin synthase catalyzes the synthesis of cardiolipin by transferring a phosphatidyl group from a second CDP-diacylglycerol to PG. It requires a divalent metal cation cofactor.

## Reactions among these elements
1. Dihydroxyacetone phosphate + NADH => Glycerol 3-phosphate + NAD; catalysed by Glycerol-3-phosphate dehydrogenase [NAD(+)], cytoplasmic (Gpd1)
2. Isotridecanoyl-CoA + Glycerol 3-phosphate => Coenzyme A + LysoPA(i-13:0/0:0); catalysed by Glycerol-3-phosphate acyltransferase

## Proteins
Glycerol-3-phosphate dehydrogenase [NAD(+)], cytoplasmic (Gpd1, P13707); Glycerol-3-phosphate dehydrogenase [NAD(+)], cytoplasmic (Gpd1, Q5DTS5); 1-Acyl-sn-glycerol-3-phosphate acyltransferase epsilon (Agpat5, Q9D1E8); 1-acyl-sn-glycerol-3-phosphate acyltransferase epsilon (Agpat5, Q8CGN6); Phosphatidate cytidylyltransferase 2 (Cds2, Q99L43); Phosphatidate cytidylyltransferase 2 (Cds2, Q6NSU1); CDP-diacylglycerol--glycerol-3-phosphate 3-phosphatidyltransferase, mitochondrial (Pgs1, Q8BHF7); CDP-diacylglycerol--glycerol-3-phosphate 3-phosphatidyltransferase, mitochondrial (Pgs1, Q8R4R7); Phosphatidylglycerophosphatase and protein-tyrosine phosphatase 1 (Ptpmt1, Q66GT5); Phosphatidylglycerophosphatase and protein-tyrosine phosphatase 1 (Ptpmt1, Q9D622); Glycerol-3-phosphate acyltransferase; Cardiolipin synthase

## Genes in the diagram
Gpam, Crls1

## Metabolites
Coenzyme A; Cytidine monophosphate; Cytidine triphosphate; Dihydroxyacetone phosphate; Glycerol 3-phosphate; Hydrogen Ion; Isotridecanoyl-CoA; LysoPA(i-13:0/0:0); NAD; NADH; PG(16:0/16:0); Phosphate; Pyrophosphate; Tetradecanoyl-CoA ; Water